One subsystem of Path2Models BMID000000140470, a genome-scale metabolic model of Shewanella loihica (strain ATCC BAA-1088 / PV-4): 11 reactions and 17 genes.
The model assigns no subsystems; reactions are grouped by the KEGG pathway of their KEGG reaction, so a group may be only a fragment of its pathway. Arrows are two-way because the pipeline did not curate directions.

1. 4-aminobutanal:NAD+ 1-oxidoreductase, EC 1.2.1.-, 1.2.1.19, 1.2.1.3
   H2O + 4-ammoniobutanal + NAD(+) ⇌ 2 H(+) + NADH(2-) + 4-aminobutanoate  (intracellular)
   Genes: Shew_3574
   KEGG R02549

2. 3-Oxopropanoate:NAD+ oxidoreductase (decarboxylating, CoA-acetylating), EC 1.2.1.-, 1.2.1.18, 1.2.1.27
   CoA + 3-oxopropanoate + NAD(+) ⇌ NADH(2-) + CO(2) + acetyl-CoA(4-)  (intracellular)
   Genes: Shew_0965 or Shew_1668 or MetaCyc_GHQJ_987_MONOMER or MetaCyc_GHQJ_1724_MONOMER
   KEGG R00705

3. 3-Oxopropanoate:NADP+ oxidoreductase (decarboxylating, CoA-acetylating), EC 1.2.1.-, 1.2.1.18
   CO(2) + acetyl-CoA(4-) + NADPH ⇌ CoA + 3-oxopropanoate + NADP(+)  (intracellular)
   Genes: Shew_0965 or Shew_1668
   KEGG R00706

4. L-Alanine:3-oxopropanoate aminotransferase, EC 2.6.1.18
   3-oxopropanoate + L-alanine zwitterion ⇌ beta-alanine zwitterion + pyruvate  (intracellular)
   Genes: Shew_0966 or Shew_3172 or MetaCyc_GHQJ_988_MONOMER
   KEGG R00907

5. beta-alanine:2-oxoglutarate aminotransferase, EC 2.6.1.19, 2.6.1.55
   3-oxopropanoate + L-glutamate ⇌ beta-alanine zwitterion + 2-oxoglutarate  (intracellular)
   Genes: Shew_3172 or Shew_0966
   KEGG R00908

6. (R)-Pantoate:beta-alanine ligase (AMP-forming), EC 6.3.2.1
   H(+) + diphosphate(3-) + AMP + (R)-pantothenate ⇌ beta-alanine zwitterion + ATP + (R)-pantoate  (intracellular)
   Genes: Shew_3134 or MetaCyc_GHQJ_3239_MONOMER
   KEGG R02473

7. L-aspartate 1-carboxy-lyase (beta-alanine-forming), EC 4.1.1.11, 4.1.1.15
   H(+) + L-aspartate(1-) ⇌ CO(2) + beta-alanine zwitterion  (intracellular)
   Genes: Shew_2535
   KEGG R00489

8. 3-aminopropanal:NAD+ oxidoreductase, EC 1.2.1.-, 1.2.1.19, 1.2.1.3, 1.2.1.5, 1.2.1.8
   H2O + 3-ammoniopropanal + NAD(+) ⇌ 2 H(+) + NADH(2-) + beta-alanine zwitterion  (intracellular)
   Genes: Shew_3574
   KEGG R00904

9. S-adenosylmethioninamine:spermidine 3-aminopropyltransferase, EC 2.5.1.16, 2.5.1.22
   H(+) + 5'-S-methyl-5'-thioadenosine + spermine(4+) ⇌ spermidine(3+) + S-adenosylmethioninaminium  (intracellular)
   Genes: Shew_0625 or MetaCyc_GHQJ_813_MONOMER
   KEGG R02869

10. Propanoyl-CoA:(acceptor) 2,3-oxidoreductase, EC 1.3.8.7, 1.3.99.3
   H(+) + propionyl-CoA(4-) + FAD ⇌ H(+) + FADH2 + acryloyl-CoA(4-)  (intracellular)
   Genes: Shew_2860 or Shew_3003
   KEGG R00924

11. 3-Hydroxypropionyl-CoA hydro-lyase, EC 4.2.1.116, 4.2.1.17
   H2O + acryloyl-CoA(4-) ⇌ 3-hydroxypropanoyl-CoA(4-)  (intracellular)
   Genes: Shew_0019 or Shew_2425
   KEGG R03045

Subsystem: beta-Alanine metabolism